Fatty acid metabolism - Acutalibacter muris
KEGG pathway amur01212
Organism: Acutalibacter muris (Prokaryotes > Bacteria > Clostridia > Acutalibacter)
The steps and any description are KEGG's general ones. This genome's genes are matched to them by orthology.
Class: Pathway map

Fatty acid biosynthesis, elongation (module M00083, complete in this genome):
Step 1: Acetyl-[acyl-carrier protein] + Malonyl-[acyl-carrier protein] => Acetoacetyl-[acp]. Acetyl-[acyl-carrier protein] + Malonyl-[acyl-carrier protein] <=> Acetoacetyl-[acp] + CO2 + Acyl-carrier protein (R04355, EC 2.3.1.179). Catalysed by 3-oxoacyl-[acyl-carrier-protein] synthase II: ADH66_00185.
Step 2: Acetoacetyl-[acp] => (3R)-3-Hydroxybutanoyl-[acyl-carrier protein]. (3R)-3-Hydroxybutanoyl-[acyl-carrier protein] + NADP+ <=> Acetoacetyl-[acp] + NADPH + H+ (R04533, EC 1.1.1.100). Catalysed by 3-oxoacyl-[acyl-carrier protein] reductase: ADH66_00190, ADH66_00365.
Step 3: (3R)-3-Hydroxybutanoyl-[acyl-carrier protein] => But-2-enoyl-[acyl-carrier protein]. (3R)-3-Hydroxybutanoyl-[acyl-carrier protein] <=> But-2-enoyl-[acyl-carrier protein] + H2O (R04428, EC 4.2.1.59). Catalysed by 3-hydroxyacyl-[acyl-carrier-protein] dehydratase: ADH66_00175.
Step 4: But-2-enoyl-[acyl-carrier protein] => Butyryl-[acp]. Butyryl-[acp] + NAD+ <=> But-2-enoyl-[acyl-carrier protein] + NADH + H+ (R04429, EC 1.3.1.9). Catalysed by enoyl-[acyl-carrier protein] reductase II: ADH66_00200.
Step 5: Butyryl-[acp] + Malonyl-[acyl-carrier protein] => 3-Oxohexanoyl-[acp]. Butyryl-[acp] + Malonyl-[acyl-carrier protein] <=> 3-Oxohexanoyl-[acp] + CO2 + Acyl-carrier protein (R04952, EC 2.3.1.179). Catalysed by 3-oxoacyl-[acyl-carrier-protein] synthase II: ADH66_00185.
Step 6: 3-Oxohexanoyl-[acp] => (3R)-3-Hydroxyhexanoyl-[acyl-carrier protein]. (3R)-3-Hydroxyhexanoyl-[acyl-carrier protein] + NADP+ <=> 3-Oxohexanoyl-[acp] + NADPH + H+ (R04953, EC 1.1.1.100). Catalysed by 3-oxoacyl-[acyl-carrier protein] reductase: ADH66_00190, ADH66_00365.
Step 7: (3R)-3-Hydroxyhexanoyl-[acyl-carrier protein] => trans-Hex-2-enoyl-[acp]. (3R)-3-Hydroxyhexanoyl-[acyl-carrier protein] <=> trans-Hex-2-enoyl-[acp] + H2O (R04954, EC 4.2.1.59). Catalysed by 3-hydroxyacyl-[acyl-carrier-protein] dehydratase: ADH66_00175.
Step 8: trans-Hex-2-enoyl-[acp] => Hexanoyl-[acp]. Hexanoyl-[acp] + NAD+ <=> trans-Hex-2-enoyl-[acp] + NADH + H+ (R04955, EC 1.3.1.9). Catalysed by enoyl-[acyl-carrier protein] reductase II: ADH66_00200.
Step 9: Hexanoyl-[acp] + Malonyl-[acyl-carrier protein] => 3-Oxooctanoyl-[acp]. Hexanoyl-[acp] + Malonyl-[acyl-carrier protein] <=> 3-Oxooctanoyl-[acp] + CO2 + Acyl-carrier protein (R04957, EC 2.3.1.179). Catalysed by 3-oxoacyl-[acyl-carrier-protein] synthase II: ADH66_00185.
Step 10: 3-Oxooctanoyl-[acp] => (3R)-3-Hydroxyoctanoyl-[acyl-carrier protein]. (3R)-3-Hydroxyoctanoyl-[acyl-carrier protein] + NADP+ <=> 3-Oxooctanoyl-[acp] + NADPH + H+ (R04536, EC 1.1.1.100). Catalysed by 3-oxoacyl-[acyl-carrier protein] reductase: ADH66_00190, ADH66_00365.
Step 11: (3R)-3-Hydroxyoctanoyl-[acyl-carrier protein] => trans-Oct-2-enoyl-[acp]. (3R)-3-Hydroxyoctanoyl-[acyl-carrier protein] <=> trans-Oct-2-enoyl-[acp] + H2O (R04537, EC 4.2.1.59). Catalysed by 3-hydroxyacyl-[acyl-carrier-protein] dehydratase: ADH66_00175.
Step 12: trans-Oct-2-enoyl-[acp] => Octanoyl-[acp]. Octanoyl-[acp] + NAD+ <=> trans-Oct-2-enoyl-[acp] + NADH + H+ (R04958, EC 1.3.1.9). Catalysed by enoyl-[acyl-carrier protein] reductase II: ADH66_00200.
Step 13: Octanoyl-[acp] + Malonyl-[acyl-carrier protein] => 3-Oxodecanoyl-[acp]. Octanoyl-[acp] + Malonyl-[acyl-carrier protein] <=> 3-Oxodecanoyl-[acp] + CO2 + Acyl-carrier protein (R04960, EC 2.3.1.179). Catalysed by 3-oxoacyl-[acyl-carrier-protein] synthase II: ADH66_00185.
Step 14: 3-Oxodecanoyl-[acp] => (3R)-3-Hydroxydecanoyl-[acyl-carrier protein]. (3R)-3-Hydroxydecanoyl-[acyl-carrier protein] + NADP+ <=> 3-Oxodecanoyl-[acp] + NADPH (R04534, EC 1.1.1.100). Catalysed by 3-oxoacyl-[acyl-carrier protein] reductase: ADH66_00190, ADH66_00365.
Step 15: (3R)-3-Hydroxydecanoyl-[acyl-carrier protein] => trans-Dec-2-enoyl-[acp]. (3R)-3-Hydroxydecanoyl-[acyl-carrier protein] <=> trans-Dec-2-enoyl-[acp] + H2O (R04535, EC 4.2.1.59). Catalysed by 3-hydroxyacyl-[acyl-carrier-protein] dehydratase: ADH66_00175.
Step 16: trans-Dec-2-enoyl-[acp] => Decanoyl-[acp]. Decanoyl-[acp] + NAD+ <=> trans-Dec-2-enoyl-[acp] + NADH + H+ (R04961, EC 1.3.1.9). Catalysed by enoyl-[acyl-carrier protein] reductase II: ADH66_00200.
Step 17: Decanoyl-[acp] + Malonyl-[acyl-carrier protein] => 3-Oxododecanoyl-[acp]. Decanoyl-[acp] + Malonyl-[acyl-carrier protein] <=> 3-Oxododecanoyl-[acp] + CO2 + Acyl-carrier protein (R04963, EC 2.3.1.179). Catalysed by 3-oxoacyl-[acyl-carrier-protein] synthase II: ADH66_00185.
Step 18: 3-Oxododecanoyl-[acp] => (3R)-3-Hydroxydodecanoyl-[acyl-carrier protein]. (3R)-3-Hydroxydodecanoyl-[acyl-carrier protein] + NADP+ <=> 3-Oxododecanoyl-[acp] + NADPH + H+ (R04964, EC 1.1.1.100). Catalysed by 3-oxoacyl-[acyl-carrier protein] reductase: ADH66_00190, ADH66_00365.
Step 19: (3R)-3-Hydroxydodecanoyl-[acyl-carrier protein] => trans-Dodec-2-enoyl-[acp]. (3R)-3-Hydroxydodecanoyl-[acyl-carrier protein] <=> trans-Dodec-2-enoyl-[acp] + H2O (R04965, EC 4.2.1.59). Catalysed by 3-hydroxyacyl-[acyl-carrier-protein] dehydratase: ADH66_00175.
Step 20: trans-Dodec-2-enoyl-[acp] => Dodecanoyl-[acyl-carrier protein]. Dodecanoyl-[acyl-carrier protein] + NAD+ <=> trans-Dodec-2-enoyl-[acp] + NADH + H+ (R04724, EC 1.3.1.9). Catalysed by enoyl-[acyl-carrier protein] reductase II: ADH66_00200.
Step 21: Dodecanoyl-[acyl-carrier protein] + Malonyl-[acyl-carrier protein] => 3-Oxotetradecanoyl-[acp]. Dodecanoyl-[acyl-carrier protein] + Malonyl-[acyl-carrier protein] <=> 3-Oxotetradecanoyl-[acp] + CO2 + Acyl-carrier protein (R04726, EC 2.3.1.179). Catalysed by 3-oxoacyl-[acyl-carrier-protein] synthase II: ADH66_00185.
Step 22: 3-Oxotetradecanoyl-[acp] => (3R)-3-Hydroxytetradecanoyl-[acyl-carrier protein]. (3R)-3-Hydroxytetradecanoyl-[acyl-carrier protein] + NADP+ <=> 3-Oxotetradecanoyl-[acp] + NADPH + H+ (R04566, EC 1.1.1.100). Catalysed by 3-oxoacyl-[acyl-carrier protein] reductase: ADH66_00190, ADH66_00365.
Step 23: (3R)-3-Hydroxytetradecanoyl-[acyl-carrier protein] => trans-Tetradec-2-enoyl-[acp]. (3R)-3-Hydroxytetradecanoyl-[acyl-carrier protein] <=> trans-Tetradec-2-enoyl-[acp] + H2O (R04568, EC 4.2.1.59). Catalysed by 3-hydroxyacyl-[acyl-carrier-protein] dehydratase: ADH66_00175.
Step 24: trans-Tetradec-2-enoyl-[acp] => Tetradecanoyl-[acp]. Tetradecanoyl-[acp] + NAD+ <=> trans-Tetradec-2-enoyl-[acp] + NADH + H+ (R04966, EC 1.3.1.9). Catalysed by enoyl-[acyl-carrier protein] reductase II: ADH66_00200.
Step 25: Tetradecanoyl-[acp] + Malonyl-[acyl-carrier protein] => 3-Oxohexadecanoyl-[acp]. Tetradecanoyl-[acp] + Malonyl-[acyl-carrier protein] <=> 3-Oxohexadecanoyl-[acp] + CO2 + Acyl-carrier protein (R04968, EC 2.3.1.179). Catalysed by 3-oxoacyl-[acyl-carrier-protein] synthase II: ADH66_00185.
Step 26: 3-Oxohexadecanoyl-[acp] => (3R)-3-Hydroxypalmitoyl-[acyl-carrier protein]. (3R)-3-Hydroxypalmitoyl-[acyl-carrier protein] + NADP+ <=> 3-Oxohexadecanoyl-[acp] + NADPH + H+ (R04543, EC 1.1.1.100). Catalysed by 3-oxoacyl-[acyl-carrier protein] reductase: ADH66_00190, ADH66_00365.
Step 27: (3R)-3-Hydroxypalmitoyl-[acyl-carrier protein] => trans-Hexadec-2-enoyl-[acp]. (3R)-3-Hydroxypalmitoyl-[acyl-carrier protein] <=> trans-Hexadec-2-enoyl-[acp] + H2O (R04544, EC 4.2.1.59). Catalysed by 3-hydroxyacyl-[acyl-carrier-protein] dehydratase: ADH66_00175.
Step 28: trans-Hexadec-2-enoyl-[acp] => Hexadecanoyl-[acp]. Hexadecanoyl-[acp] + NAD+ <=> trans-Hexadec-2-enoyl-[acp] + NADH + H+ (R04969, EC 1.3.1.9). Catalysed by enoyl-[acyl-carrier protein] reductase II: ADH66_00200.

Fatty acid biosynthesis, initiation (module M00082, complete in this genome):
Step 1: Acetyl-CoA => Malonyl-CoA. ATP + Acetyl-CoA + HCO3- <=> ADP + Orthophosphate + Malonyl-CoA (R00742, EC 6.4.1.2). Catalysed by acetyl-CoA carboxylase, biotin carboxylase subunit: ADH66_00170; acetyl-CoA carboxylase carboxyl transferase subunit alpha: ADH66_00160; acetyl-CoA carboxylase carboxyl transferase subunit beta: ADH66_00165; acetyl-CoA carboxylase biotin carboxyl carrier protein: ADH66_00180.
Step 2: Malonyl-CoA => Malonyl-[acyl-carrier protein]. Malonyl-CoA + Acyl-carrier protein <=> CoA + Malonyl-[acyl-carrier protein] (R01626, EC 2.3.1.39). Catalysed by [acyl-carrier-protein] S-malonyltransferase: ADH66_00195.
Step 3: From the substrate of step 1: Acetyl-CoA => Acetyl-[acyl-carrier protein]. Reaction R01624. No gene is listed for this step.
Step 4: Acetyl-[acyl-carrier protein] + Malonyl-[acyl-carrier protein] => Acetoacetyl-[acp]. Reaction R04355 (ADH66_00185), as in step 1 of module M00083.
- Alternative to steps 3-4: Acetyl-CoA + Malonyl-[acyl-carrier protein] => Acetoacetyl-[acp]. Acetyl-CoA + Malonyl-[acyl-carrier protein] <=> Acetoacetyl-[acp] + CoA + CO2 (R10707, EC 2.3.1.180). Catalysed by 3-oxoacyl-[acyl-carrier-protein] synthase III: ADH66_00205.

Further reactions:
- Hexadecanoyl-[acp] => 3-Oxostearoyl-[acp]. Hexadecanoyl-[acp] + Malonyl-[acyl-carrier protein] <=> 3-Oxostearoyl-[acp] + Acyl-carrier protein + CO2 (R07762, EC 2.3.1.179). Catalysed by 3-oxoacyl-[acyl-carrier-protein] synthase II: ADH66_00185.
- 3-Oxostearoyl-[acp] => (3R)-3-Hydroxyoctadecanoyl-[acyl-carrier protein]. 3-Oxostearoyl-[acp] + NADPH + H+ <=> (3R)-3-Hydroxyoctadecanoyl-[acyl-carrier protein] + NADP+ (R07763, EC 1.1.1.100). Catalysed by 3-oxoacyl-[acyl-carrier protein] reductase: ADH66_00190, ADH66_00365.
- (3R)-3-Hydroxyoctadecanoyl-[acyl-carrier protein] => (2E)-Octadecenoyl-[acp]. (3R)-3-Hydroxyoctadecanoyl-[acyl-carrier protein] <=> (2E)-Octadecenoyl-[acp] + H2O (R07764, EC 2.3.1.-, 4.2.1.-). Catalysed by 3-hydroxyacyl-[acyl-carrier-protein] dehydratase: ADH66_00175.
- (2E)-Octadecenoyl-[acp] => Octadecanoyl-[acyl-carrier protein]. (2E)-Octadecenoyl-[acp] + NADH + H+ <=> Octadecanoyl-[acyl-carrier protein] + NAD+ (R07765, EC 1.3.1.9). Catalysed by enoyl-[acyl-carrier protein] reductase II: ADH66_00200.

Modules complete in this genome:
- Fatty acid biosynthesis, initiation (M00082)
- Fatty acid biosynthesis, elongation (M00083)
